Sphingolipid metabolism - Salmonella enterica subsp. enterica serovar Bovismorbificans
KEGG pathway senb00600
Organism: Salmonella enterica subsp. enterica serovar Bovismorbificans (Prokaryotes > Bacteria > Enterobacteria > Salmonella)
Derived from the reference map by orthology, which does not show that the pathway is active here.
Class: Metabolism > Lipid metabolism

Reactions
* Digalactosylceramide => Galactosylceramide. Digalactosylceramide + H2O <=> Galactosylceramide + D-Galactose (R04019, EC 3.2.1.22). Catalysed by alpha-galactosidase: BN855_43730.
* Sulfatide => Galactosylceramide. Sulfatide + H2O <=> Galactosylceramide + Sulfate (R04856, EC 3.1.6.1). Catalysed by arylsulfatase: BN855_31940, BN855_380.
* Glucosylceramide => N-Acylsphingosine. Glucosylceramide + H2O <=> D-Glucose + N-Acylsphingosine (R01498, EC 3.2.1.45). Catalysed by glucosylceramidase: BN855_45010.
* alpha-D-Galactosyl-(1->4)-beta-D-galactosyl-(1->4)-beta-D-glucosyl-(1<->1)-ceramide => Lactosylceramide. alpha-D-Galactosyl-(1->4)-beta-D-galactosyl-(1->4)-beta-D-glucosyl-(1<->1)-ceramide + H2O <=> D-Galactose + Lactosylceramide (R03618, EC 3.2.1.22). Catalysed by alpha-galactosidase: BN855_43730.
* D-Glucosylsphingosine => Sphingosine. D-Glucosylsphingosine + H2O <=> D-Glucose + Sphingosine (R13178, EC 3.2.1.45). Catalysed by glucosylceramidase: BN855_45010.
